Fatty acid metabolism - Anastrepha obliqua (West Indian fruit fly)
KEGG pathway aoq01212
Organism: Anastrepha obliqua (West Indian fruit fly) (Eukaryotes > Animals > Insects > Diptera)
Genes are placed on KEGG's reference pathway by orthology. The organism may not use every step.
Only part of this genome's gene assignments is listed here.
Class: Pathway map

beta-Oxidation (module M00087, complete in this genome):
1) Palmitoyl-CoA => trans-Hexadec-2-enoyl-CoA. Palmitoyl-CoA + FAD <=> trans-Hexadec-2-enoyl-CoA + FADH2 (R01279, EC 1.3.3.6, 1.3.8.7, 1.3.8.9). Catalysed by acyl-CoA oxidase: 129246472, 129249073; acyl-CoA dehydrogenase: Mcad (129241321); very long chain acyl-CoA dehydrogenase: Acadvl (129247130).
2) trans-Hexadec-2-enoyl-CoA <=> (S)-3-Hydroxyhexadecanoyl-CoA. (S)-3-Hydroxyhexadecanoyl-CoA <=> trans-Hexadec-2-enoyl-CoA + H2O (R04738, EC 4.2.1.17). Catalysed by enoyl-CoA hydratase: Echs1 (129246434); enoyl-CoA hydratase / long-chain 3-hydroxyacyl-CoA dehydrogenase: Mtpalpha (129247264).
3) (S)-3-Hydroxyhexadecanoyl-CoA <=> 3-Oxopalmitoyl-CoA. (S)-3-Hydroxyhexadecanoyl-CoA + NAD+ <=> 3-Oxopalmitoyl-CoA + NADH + H+ (R04737, EC 1.1.1.211). Catalysed by enoyl-CoA hydratase / long-chain 3-hydroxyacyl-CoA dehydrogenase: Mtpalpha.
4) 3-Oxopalmitoyl-CoA <=> Tetradecanoyl-CoA + Acetyl-CoA. Tetradecanoyl-CoA + Acetyl-CoA <=> CoA + 3-Oxopalmitoyl-CoA (R03991, EC 2.3.1.16). Catalysed by acetyl-CoA acyltransferase 2: yip2 (129247043); acetyl-CoA acyltransferase: Mtpbeta (129246106).
5) Tetradecanoyl-CoA => trans-Tetradec-2-enoyl-CoA. Tetradecanoyl-CoA + FAD <=> trans-Tetradec-2-enoyl-CoA + FADH2 (R03990, EC 1.3.3.6, 1.3.8.7, 1.3.8.9). Catalysed by acyl-CoA oxidase: 129246472, 129249073; acyl-CoA dehydrogenase: Mcad; very long chain acyl-CoA dehydrogenase: Acadvl.
6) trans-Tetradec-2-enoyl-CoA <=> (S)-3-Hydroxytetradecanoyl-CoA. (S)-3-Hydroxytetradecanoyl-CoA <=> trans-Tetradec-2-enoyl-CoA + H2O (R04740, EC 4.2.1.17). Catalysed by enoyl-CoA hydratase: Echs1; enoyl-CoA hydratase / long-chain 3-hydroxyacyl-CoA dehydrogenase: Mtpalpha.
7) (S)-3-Hydroxytetradecanoyl-CoA <=> 3-Oxotetradecanoyl-CoA. (S)-3-Hydroxytetradecanoyl-CoA + NAD+ <=> 3-Oxotetradecanoyl-CoA + NADH (R04739, EC 1.1.1.211). Catalysed by enoyl-CoA hydratase / long-chain 3-hydroxyacyl-CoA dehydrogenase: Mtpalpha.
8) 3-Oxotetradecanoyl-CoA <=> Lauroyl-CoA + Acetyl-CoA. Lauroyl-CoA + Acetyl-CoA <=> CoA + 3-Oxotetradecanoyl-CoA (R03858, EC 2.3.1.16). Catalysed by acetyl-CoA acyltransferase 2: yip2; acetyl-CoA acyltransferase: Mtpbeta.
9) Lauroyl-CoA => 2-trans-Dodecenoyl-CoA. Lauroyl-CoA + FAD <=> 2-trans-Dodecenoyl-CoA + FADH2 (R03857, EC 1.3.3.6, 1.3.8.7). Catalysed by acyl-CoA oxidase: 129246472, 129249073; acyl-CoA dehydrogenase: Mcad.
10) 2-trans-Dodecenoyl-CoA <=> (S)-3-Hydroxydodecanoyl-CoA. (S)-3-Hydroxydodecanoyl-CoA <=> 2-trans-Dodecenoyl-CoA + H2O (R04170, EC 4.2.1.17). Catalysed by enoyl-CoA hydratase: Echs1; enoyl-CoA hydratase / long-chain 3-hydroxyacyl-CoA dehydrogenase: Mtpalpha.
11) (S)-3-Hydroxydodecanoyl-CoA <=> 3-Oxododecanoyl-CoA. (S)-3-Hydroxydodecanoyl-CoA + NAD+ <=> 3-Oxododecanoyl-CoA + NADH + H+ (R04741, EC 1.1.1.211). Catalysed by enoyl-CoA hydratase / long-chain 3-hydroxyacyl-CoA dehydrogenase: Mtpalpha.
12) 3-Oxododecanoyl-CoA <=> Decanoyl-CoA + Acetyl-CoA. Decanoyl-CoA + Acetyl-CoA <=> CoA + 3-Oxododecanoyl-CoA (R04742, EC 2.3.1.16). Catalysed by acetyl-CoA acyltransferase 2: yip2; acetyl-CoA acyltransferase: Mtpbeta.
13) Decanoyl-CoA => trans-Dec-2-enoyl-CoA. Decanoyl-CoA + FAD <=> trans-Dec-2-enoyl-CoA + FADH2 (R04754, EC 1.3.3.6, 1.3.8.7). Catalysed by acyl-CoA oxidase: 129246472, 129249073; acyl-CoA dehydrogenase: Mcad.
14) trans-Dec-2-enoyl-CoA <=> (S)-Hydroxydecanoyl-CoA. (S)-Hydroxydecanoyl-CoA <=> trans-Dec-2-enoyl-CoA + H2O (R04744, EC 4.2.1.17). Catalysed by enoyl-CoA hydratase: Echs1; enoyl-CoA hydratase / long-chain 3-hydroxyacyl-CoA dehydrogenase: Mtpalpha.
15) (S)-Hydroxydecanoyl-CoA <=> 3-Oxodecanoyl-CoA. (S)-Hydroxydecanoyl-CoA + NAD+ <=> 3-Oxodecanoyl-CoA + NADH + H+ (R04743, EC 1.1.1.211). Catalysed by enoyl-CoA hydratase / long-chain 3-hydroxyacyl-CoA dehydrogenase: Mtpalpha.
16) 3-Oxodecanoyl-CoA <=> Octanoyl-CoA + Acetyl-CoA. Octanoyl-CoA + Acetyl-CoA <=> CoA + 3-Oxodecanoyl-CoA (R03778, EC 2.3.1.16). Catalysed by acetyl-CoA acyltransferase 2: yip2; acetyl-CoA acyltransferase: Mtpbeta.
17) Octanoyl-CoA => trans-Oct-2-enoyl-CoA. Octanoyl-CoA + FAD <=> trans-Oct-2-enoyl-CoA + FADH2 (R03777, EC 1.3.3.6, 1.3.8.7). Catalysed by acyl-CoA oxidase: 129246472, 129249073; acyl-CoA dehydrogenase: Mcad.
18) trans-Oct-2-enoyl-CoA <=> (S)-3-Hydroxyoctanoyl-CoA. (S)-3-Hydroxyoctanoyl-CoA <=> trans-Oct-2-enoyl-CoA + H2O (R04746, EC 4.2.1.17). Catalysed by enoyl-CoA hydratase: Echs1; enoyl-CoA hydratase / long-chain 3-hydroxyacyl-CoA dehydrogenase: Mtpalpha.
19) (S)-3-Hydroxyoctanoyl-CoA <=> 3-Oxooctanoyl-CoA. (S)-3-Hydroxyoctanoyl-CoA + NAD+ <=> 3-Oxooctanoyl-CoA + NADH + H+ (R04745, EC 1.1.1.211). Catalysed by enoyl-CoA hydratase / long-chain 3-hydroxyacyl-CoA dehydrogenase: Mtpalpha.
20) 3-Oxooctanoyl-CoA <=> Hexanoyl-CoA + Acetyl-CoA. Hexanoyl-CoA + Acetyl-CoA <=> CoA + 3-Oxooctanoyl-CoA (R04747, EC 2.3.1.16). Catalysed by acetyl-CoA acyltransferase 2: yip2; acetyl-CoA acyltransferase: Mtpbeta.
21) Hexanoyl-CoA => trans-Hex-2-enoyl-CoA. Hexanoyl-CoA + FAD <=> trans-Hex-2-enoyl-CoA + FADH2 (R04751, EC 1.3.3.6, 1.3.8.1, 1.3.8.5, 1.3.8.7). Catalysed by acyl-CoA oxidase: 129246472, 129249073; butyryl-CoA dehydrogenase: Arc42 (129250499); acyl-CoA dehydrogenase: Mcad; short-chain 2-methylacyl-CoA dehydrogenase: 129240961.
22) trans-Hex-2-enoyl-CoA <=> (S)-Hydroxyhexanoyl-CoA. (S)-Hydroxyhexanoyl-CoA <=> trans-Hex-2-enoyl-CoA + H2O (R04749, EC 4.2.1.17). Catalysed by enoyl-CoA hydratase: Echs1; enoyl-CoA hydratase / long-chain 3-hydroxyacyl-CoA dehydrogenase: Mtpalpha.
23) (S)-Hydroxyhexanoyl-CoA <=> 3-Oxohexanoyl-CoA. (S)-Hydroxyhexanoyl-CoA + NAD+ <=> 3-Oxohexanoyl-CoA + NADH + H+ (R04748, EC 1.1.1.211). Catalysed by enoyl-CoA hydratase / long-chain 3-hydroxyacyl-CoA dehydrogenase: Mtpalpha.
24) 3-Oxohexanoyl-CoA <=> Butanoyl-CoA + Acetyl-CoA. Acetyl-CoA + Butanoyl-CoA <=> CoA + 3-Oxohexanoyl-CoA (R01177, EC 2.3.1.16, 2.3.1.9). Catalysed by acetyl-CoA C-acetyltransferase: Acat1 (129237220), Acat2 (129240644), 129247457; acetyl-CoA acyltransferase 2: yip2; acetyl-CoA acyltransferase: Mtpbeta.
25) Butanoyl-CoA <=> Crotonoyl-CoA. Butanoyl-CoA + FAD <=> FADH2 + Crotonoyl-CoA (R01175, EC 1.3.3.6, 1.3.8.1, 1.3.8.7). Catalysed by acyl-CoA oxidase: 129246472, 129249073; butyryl-CoA dehydrogenase: Arc42; acyl-CoA dehydrogenase: Mcad; short-chain 2-methylacyl-CoA dehydrogenase: 129240961.
26) Crotonoyl-CoA <=> (S)-3-Hydroxybutanoyl-CoA. (S)-3-Hydroxybutanoyl-CoA <=> Crotonoyl-CoA + H2O (R03026, EC 4.2.1.17). Catalysed by enoyl-CoA hydratase: Echs1; enoyl-CoA hydratase / long-chain 3-hydroxyacyl-CoA dehydrogenase: Mtpalpha.
27) (S)-3-Hydroxybutanoyl-CoA <=> Acetoacetyl-CoA. Reaction R01975.
28) Acetoacetyl-CoA <=> Acetyl-CoA. 2 Acetyl-CoA <=> CoA + Acetoacetyl-CoA (R00238, EC 2.3.1.16, 2.3.1.9). Catalysed by acetyl-CoA C-acetyltransferase: Acat1, Acat2, 129247457; acetyl-CoA acyltransferase 2: yip2; acetyl-CoA acyltransferase: Mtpbeta.

Fatty acid elongation in mitochondria (module M00085, complete in this genome):
1) Acyl-CoA + Acetyl-CoA => 3-Oxoacyl-CoA. Acyl-CoA + Acetyl-CoA <=> CoA + 3-Oxoacyl-CoA (R00391, EC 2.3.1.16). Catalysed by acetyl-CoA acyltransferase 2: yip2; acetyl-CoA acyltransferase: Mtpbeta.
2) 3-Oxoacyl-CoA => (3S)-3-Hydroxyacyl-CoA. (3S)-3-Hydroxyacyl-CoA + NAD+ <=> 3-Oxoacyl-CoA + NADH + H+ (R01778, EC 1.1.1.211). Catalysed by enoyl-CoA hydratase / long-chain 3-hydroxyacyl-CoA dehydrogenase: Mtpalpha.
3) (3S)-3-Hydroxyacyl-CoA => trans-2,3-Dehydroacyl-CoA. (3S)-3-Hydroxyacyl-CoA <=> trans-2,3-Dehydroacyl-CoA + H2O (R02685, EC 4.2.1.17). Catalysed by enoyl-CoA hydratase: Echs1; enoyl-CoA hydratase / long-chain 3-hydroxyacyl-CoA dehydrogenase: Mtpalpha.
4) trans-2,3-Dehydroacyl-CoA => Acyl-CoA. Acyl-CoA + NADP+ <=> trans-2,3-Dehydroacyl-CoA + NADPH + H+ (R07162, EC 1.3.1.38). Catalysed by mitochondrial enoyl-[acyl-carrier protein] reductase / trans-2-enoyl-CoA reductase: 129242363, 129246436.
5) From the substrate of step 1: Butanoyl-CoA + Acetyl-CoA <=> 3-Oxohexanoyl-CoA. Reaction R01177 (Acat1, Acat2, 129247457, yip2, Mtpbeta), as in step 24 of module M00087.
6) 3-Oxohexanoyl-CoA <=> (S)-Hydroxyhexanoyl-CoA. Reaction R04748 (Mtpalpha), as in step 23 of module M00087.
7) (S)-Hydroxyhexanoyl-CoA <=> trans-Hex-2-enoyl-CoA. Reaction R04749 (Echs1, Mtpalpha), as in step 22 of module M00087.
8) trans-Hex-2-enoyl-CoA => Hexanoyl-CoA. trans-Hex-2-enoyl-CoA + NADPH + H+ <=> Hexanoyl-CoA + NADP+ (R06985, EC 1.3.1.38). Catalysed by mitochondrial enoyl-[acyl-carrier protein] reductase / trans-2-enoyl-CoA reductase: 129242363, 129246436.
9) Hexanoyl-CoA + Acetyl-CoA <=> 3-Oxooctanoyl-CoA. Reaction R04747 (yip2, Mtpbeta), as in step 20 of module M00087.
10) 3-Oxooctanoyl-CoA <=> (S)-3-Hydroxyoctanoyl-CoA. Reaction R04745 (Mtpalpha), as in step 19 of module M00087.
11) (S)-3-Hydroxyoctanoyl-CoA <=> trans-Oct-2-enoyl-CoA. Reaction R04746 (Echs1, Mtpalpha), as in step 18 of module M00087.
12) trans-Oct-2-enoyl-CoA => Octanoyl-CoA. Octanoyl-CoA + NADP+ <=> trans-Oct-2-enoyl-CoA + NADPH + H+ (R03776, EC 1.3.1.38). Catalysed by mitochondrial enoyl-[acyl-carrier protein] reductase / trans-2-enoyl-CoA reductase: 129242363, 129246436.
13) Octanoyl-CoA + Acetyl-CoA <=> 3-Oxodecanoyl-CoA. Reaction R03778 (yip2, Mtpbeta), as in step 16 of module M00087.
14) 3-Oxodecanoyl-CoA <=> (S)-Hydroxydecanoyl-CoA. Reaction R04743 (Mtpalpha), as in step 15 of module M00087.
15) (S)-Hydroxydecanoyl-CoA <=> trans-Dec-2-enoyl-CoA. Reaction R04744 (Echs1, Mtpalpha), as in step 14 of module M00087.
16) trans-Dec-2-enoyl-CoA => Decanoyl-CoA. Decanoyl-CoA + NADP+ <=> trans-Dec-2-enoyl-CoA + NADPH + H+ (R04753, EC 1.3.1.38). Catalysed by mitochondrial enoyl-[acyl-carrier protein] reductase / trans-2-enoyl-CoA reductase: 129242363, 129246436.
17) Decanoyl-CoA + Acetyl-CoA <=> 3-Oxododecanoyl-CoA. Reaction R04742 (yip2, Mtpbeta), as in step 12 of module M00087.
18) 3-Oxododecanoyl-CoA <=> (S)-3-Hydroxydodecanoyl-CoA. Reaction R04741 (Mtpalpha), as in step 11 of module M00087.
19) (S)-3-Hydroxydodecanoyl-CoA <=> 2-trans-Dodecenoyl-CoA. Reaction R04170 (Echs1, Mtpalpha), as in step 10 of module M00087.
20) 2-trans-Dodecenoyl-CoA => Lauroyl-CoA. Lauroyl-CoA + NADP+ <=> 2-trans-Dodecenoyl-CoA + NADPH + H+ (R03856, EC 1.3.1.38). Catalysed by mitochondrial enoyl-[acyl-carrier protein] reductase / trans-2-enoyl-CoA reductase: 129242363, 129246436.
21) Lauroyl-CoA + Acetyl-CoA <=> 3-Oxotetradecanoyl-CoA. Reaction R03858 (yip2, Mtpbeta), as in step 8 of module M00087.
22) 3-Oxotetradecanoyl-CoA <=> (S)-3-Hydroxytetradecanoyl-CoA. Reaction R04739 (Mtpalpha), as in step 7 of module M00087.
23) (S)-3-Hydroxytetradecanoyl-CoA <=> trans-Tetradec-2-enoyl-CoA. Reaction R04740 (Echs1, Mtpalpha), as in step 6 of module M00087.
24) trans-Tetradec-2-enoyl-CoA => Tetradecanoyl-CoA. Tetradecanoyl-CoA + NADP+ <=> trans-Tetradec-2-enoyl-CoA + NADPH + H+ (R03989, EC 1.3.1.38). Catalysed by mitochondrial enoyl-[acyl-carrier protein] reductase / trans-2-enoyl-CoA reductase: 129242363, 129246436.
25) Tetradecanoyl-CoA + Acetyl-CoA <=> 3-Oxopalmitoyl-CoA. Reaction R03991 (yip2, Mtpbeta), as in step 4 of module M00087.
26) 3-Oxopalmitoyl-CoA <=> (S)-3-Hydroxyhexadecanoyl-CoA. Reaction R04737 (Mtpalpha), as in step 3 of module M00087.
27) (S)-3-Hydroxyhexadecanoyl-CoA <=> trans-Hexadec-2-enoyl-CoA. Reaction R04738 (Echs1, Mtpalpha), as in step 2 of module M00087.
28) trans-Hexadec-2-enoyl-CoA => Palmitoyl-CoA. Palmitoyl-CoA + NADP+ <=> trans-Hexadec-2-enoyl-CoA + NADPH + H+ (R01278, EC 1.3.1.38). Catalysed by mitochondrial enoyl-[acyl-carrier protein] reductase / trans-2-enoyl-CoA reductase: 129242363, 129246436.

Fatty acid biosynthesis, elongation (module M00083, complete in this genome):
1) Acetyl-[acyl-carrier protein] + Malonyl-[acyl-carrier protein] => Acetoacetyl-[acp]. Acetyl-[acyl-carrier protein] + Malonyl-[acyl-carrier protein] <=> Acetoacetyl-[acp] + CO2 + Acyl-carrier protein (R04355, EC 2.3.1.179). Catalysed by 3-oxoacyl-[acyl-carrier-protein] synthase II: 129253492.
2) Acetoacetyl-[acp] => (3R)-3-Hydroxybutanoyl-[acyl-carrier protein]. Reaction R04533.
3) (3R)-3-Hydroxybutanoyl-[acyl-carrier protein] => But-2-enoyl-[acyl-carrier protein]. Reaction R04428.
4) But-2-enoyl-[acyl-carrier protein] => Butyryl-[acp]. Butyryl-[acp] + NADP+ <=> But-2-enoyl-[acyl-carrier protein] + NADPH + H+ (R04430, EC 1.3.1.-). Catalysed by mitochondrial enoyl-[acyl-carrier protein] reductase / trans-2-enoyl-CoA reductase: 129242363, 129246436.
5) Butyryl-[acp] + Malonyl-[acyl-carrier protein] => 3-Oxohexanoyl-[acp]. Butyryl-[acp] + Malonyl-[acyl-carrier protein] <=> 3-Oxohexanoyl-[acp] + CO2 + Acyl-carrier protein (R04952, EC 2.3.1.179). Catalysed by 3-oxoacyl-[acyl-carrier-protein] synthase II: 129253492.
6) 3-Oxohexanoyl-[acp] => (3R)-3-Hydroxyhexanoyl-[acyl-carrier protein]. Reaction R04953.
7) (3R)-3-Hydroxyhexanoyl-[acyl-carrier protein] => trans-Hex-2-enoyl-[acp]. Reaction R04954.
8) trans-Hex-2-enoyl-[acp] => Hexanoyl-[acp]. Hexanoyl-[acp] + NADP+ <=> trans-Hex-2-enoyl-[acp] + NADPH + H+ (R04956, EC 1.3.1.-). Catalysed by mitochondrial enoyl-[acyl-carrier protein] reductase / trans-2-enoyl-CoA reductase: 129242363, 129246436.
9) Hexanoyl-[acp] + Malonyl-[acyl-carrier protein] => 3-Oxooctanoyl-[acp]. Hexanoyl-[acp] + Malonyl-[acyl-carrier protein] <=> 3-Oxooctanoyl-[acp] + CO2 + Acyl-carrier protein (R04957, EC 2.3.1.179). Catalysed by 3-oxoacyl-[acyl-carrier-protein] synthase II: 129253492.
10) 3-Oxooctanoyl-[acp] => (3R)-3-Hydroxyoctanoyl-[acyl-carrier protein]. Reaction R04536.
11) (3R)-3-Hydroxyoctanoyl-[acyl-carrier protein] => trans-Oct-2-enoyl-[acp]. Reaction R04537.
12) trans-Oct-2-enoyl-[acp] => Octanoyl-[acp]. Octanoyl-[acp] + NADP+ <=> trans-Oct-2-enoyl-[acp] + NADPH + H+ (R04959, EC 1.3.1.-). Catalysed by mitochondrial enoyl-[acyl-carrier protein] reductase / trans-2-enoyl-CoA reductase: 129242363, 129246436.
13) Octanoyl-[acp] + Malonyl-[acyl-carrier protein] => 3-Oxodecanoyl-[acp]. Octanoyl-[acp] + Malonyl-[acyl-carrier protein] <=> 3-Oxodecanoyl-[acp] + CO2 + Acyl-carrier protein (R04960, EC 2.3.1.179). Catalysed by 3-oxoacyl-[acyl-carrier-protein] synthase II: 129253492.
14) 3-Oxodecanoyl-[acp] => (3R)-3-Hydroxydecanoyl-[acyl-carrier protein]. Reaction R04534.
15) (3R)-3-Hydroxydecanoyl-[acyl-carrier protein] => trans-Dec-2-enoyl-[acp]. Reaction R04535.
16) trans-Dec-2-enoyl-[acp] => Decanoyl-[acp]. Decanoyl-[acp] + NADP+ <=> trans-Dec-2-enoyl-[acp] + NADPH + H+ (R04962, EC 1.3.1.-). Catalysed by mitochondrial enoyl-[acyl-carrier protein] reductase / trans-2-enoyl-CoA reductase: 129242363, 129246436.
17) Decanoyl-[acp] + Malonyl-[acyl-carrier protein] => 3-Oxododecanoyl-[acp]. Decanoyl-[acp] + Malonyl-[acyl-carrier protein] <=> 3-Oxododecanoyl-[acp] + CO2 + Acyl-carrier protein (R04963, EC 2.3.1.179). Catalysed by 3-oxoacyl-[acyl-carrier-protein] synthase II: 129253492.
18) 3-Oxododecanoyl-[acp] => (3R)-3-Hydroxydodecanoyl-[acyl-carrier protein]. Reaction R04964.
19) (3R)-3-Hydroxydodecanoyl-[acyl-carrier protein] => trans-Dodec-2-enoyl-[acp]. Reaction R04965.
20) trans-Dodec-2-enoyl-[acp] => Dodecanoyl-[acyl-carrier protein]. Dodecanoyl-[acyl-carrier protein] + NADP+ <=> trans-Dodec-2-enoyl-[acp] + NADPH + H+ (R04725, EC 1.3.1.-). Catalysed by mitochondrial enoyl-[acyl-carrier protein] reductase / trans-2-enoyl-CoA reductase: 129242363, 129246436.
21) Dodecanoyl-[acyl-carrier protein] + Malonyl-[acyl-carrier protein] => 3-Oxotetradecanoyl-[acp]. Dodecanoyl-[acyl-carrier protein] + Malonyl-[acyl-carrier protein] <=> 3-Oxotetradecanoyl-[acp] + CO2 + Acyl-carrier protein (R04726, EC 2.3.1.179). Catalysed by 3-oxoacyl-[acyl-carrier-protein] synthase II: 129253492.
22) 3-Oxotetradecanoyl-[acp] => (3R)-3-Hydroxytetradecanoyl-[acyl-carrier protein]. Reaction R04566.
23) (3R)-3-Hydroxytetradecanoyl-[acyl-carrier protein] => trans-Tetradec-2-enoyl-[acp]. Reaction R04568.
24) trans-Tetradec-2-enoyl-[acp] => Tetradecanoyl-[acp]. Tetradecanoyl-[acp] + NADP+ <=> trans-Tetradec-2-enoyl-[acp] + NADPH + H+ (R04967, EC 1.3.1.-). Catalysed by mitochondrial enoyl-[acyl-carrier protein] reductase / trans-2-enoyl-CoA reductase: 129242363, 129246436.
25) Tetradecanoyl-[acp] + Malonyl-[acyl-carrier protein] => 3-Oxohexadecanoyl-[acp]. Tetradecanoyl-[acp] + Malonyl-[acyl-carrier protein] <=> 3-Oxohexadecanoyl-[acp] + CO2 + Acyl-carrier protein (R04968, EC 2.3.1.179). Catalysed by 3-oxoacyl-[acyl-carrier-protein] synthase II: 129253492.
26) 3-Oxohexadecanoyl-[acp] => (3R)-3-Hydroxypalmitoyl-[acyl-carrier protein]. Reaction R04543.
27) (3R)-3-Hydroxypalmitoyl-[acyl-carrier protein] => trans-Hexadec-2-enoyl-[acp]. Reaction R04544.
28) trans-Hexadec-2-enoyl-[acp] => Hexadecanoyl-[acp]. Hexadecanoyl-[acp] + NADP+ <=> trans-Hexadec-2-enoyl-[acp] + NADPH + H+ (R04970, EC 1.3.1.-). Catalysed by mitochondrial enoyl-[acyl-carrier protein] reductase / trans-2-enoyl-CoA reductase: 129242363, 129246436.

beta-Oxidation, peroxisome, VLCFA (module M00861, complete in this genome):
1) (6Z,9Z,12Z,15Z,18Z,21Z)-Tetracosahexaenoyl-CoA => (2E,6Z,9Z,12Z,15Z,18Z,21Z)-Tetracosaheptaenoyl-CoA. (6Z,9Z,12Z,15Z,18Z,21Z)-Tetracosahexaenoyl-CoA + Oxygen <=> (2E,6Z,9Z,12Z,15Z,18Z,21Z)-Tetracosaheptaenoyl-CoA + Hydrogen peroxide (R07934, EC 1.3.3.6). Catalysed by acyl-CoA oxidase: 129246472, 129249073.
2) (2E,6Z,9Z,12Z,15Z,18Z,21Z)-Tetracosaheptaenoyl-CoA => (3R,6Z,9Z,12Z,15Z,18Z,21Z)-3-Hydroxytetracosahexaenoyl-CoA. (3R,6Z,9Z,12Z,15Z,18Z,21Z)-3-Hydroxytetracosahexaenoyl-CoA <=> (2E,6Z,9Z,12Z,15Z,18Z,21Z)-Tetracosaheptaenoyl-CoA + H2O (R07935, EC 4.2.1.119). Catalysed by (3R)-3-hydroxyacyl-CoA dehydrogenase / 3a,7a,12a-trihydroxy-5b-cholest-24-enoyl-CoA hydratase / enoyl-CoA hydratase 2: Mfe2 (129239714).
3) (3R,6Z,9Z,12Z,15Z,18Z,21Z)-3-Hydroxytetracosahexaenoyl-CoA => (6Z,9Z,12Z,15Z,18Z,21Z)-3-Oxotetracosahexaenoyl-CoA. (3R,6Z,9Z,12Z,15Z,18Z,21Z)-3-Hydroxytetracosahexaenoyl-CoA + NAD+ <=> (6Z,9Z,12Z,15Z,18Z,21Z)-3-Oxotetracosahexaenoyl-CoA + NADH + H+ (R07936, EC 1.1.1.-). Catalysed by (3R)-3-hydroxyacyl-CoA dehydrogenase / 3a,7a,12a-trihydroxy-5b-cholest-24-enoyl-CoA hydratase / enoyl-CoA hydratase 2: Mfe2.
4) (6Z,9Z,12Z,15Z,18Z,21Z)-3-Oxotetracosahexaenoyl-CoA => (4Z,7Z,10Z,13Z,16Z,19Z)-Docosahexaenoyl-CoA. (4Z,7Z,10Z,13Z,16Z,19Z)-Docosahexaenoyl-CoA + Acetyl-CoA <=> CoA + (6Z,9Z,12Z,15Z,18Z,21Z)-3-Oxotetracosahexaenoyl-CoA (R07937, EC 2.3.1.176). Catalysed by sterol carrier protein 2: ScpX (129246964).
5) New starting compound: (6Z,9Z,12Z,15Z,18Z)-Tetracosapentaenoyl-CoA => (2E,6Z,9Z,12Z,15Z,18Z)-Tetracosahexaenoyl-CoA. (6Z,9Z,12Z,15Z,18Z)-Tetracosapentaenoyl-CoA + Oxygen <=> (2E,6Z,9Z,12Z,15Z,18Z)-Tetracosahexaenoyl-CoA + Hydrogen peroxide (R07950, EC 1.3.3.6). Catalysed by acyl-CoA oxidase: 129246472, 129249073.
6) (2E,6Z,9Z,12Z,15Z,18Z)-Tetracosahexaenoyl-CoA => (3R,6Z,9Z,12Z,15Z,18Z)-3-Hydroxytetracosapentaenoyl-CoA. (3R,6Z,9Z,12Z,15Z,18Z)-3-Hydroxytetracosapentaenoyl-CoA <=> (2E,6Z,9Z,12Z,15Z,18Z)-Tetracosahexaenoyl-CoA + H2O (R07951, EC 4.2.1.119). Catalysed by (3R)-3-hydroxyacyl-CoA dehydrogenase / 3a,7a,12a-trihydroxy-5b-cholest-24-enoyl-CoA hydratase / enoyl-CoA hydratase 2: Mfe2.
7) (3R,6Z,9Z,12Z,15Z,18Z)-3-Hydroxytetracosapentaenoyl-CoA => (6Z,9Z,12Z,15Z,18Z)-3-Oxotetracosapentaenoyl-CoA. (3R,6Z,9Z,12Z,15Z,18Z)-3-Hydroxytetracosapentaenoyl-CoA + NAD+ <=> (6Z,9Z,12Z,15Z,18Z)-3-Oxotetracosapentaenoyl-CoA + NADH + H+ (R07952, EC 1.1.1.-). Catalysed by (3R)-3-hydroxyacyl-CoA dehydrogenase / 3a,7a,12a-trihydroxy-5b-cholest-24-enoyl-CoA hydratase / enoyl-CoA hydratase 2: Mfe2.
8) (6Z,9Z,12Z,15Z,18Z)-3-Oxotetracosapentaenoyl-CoA => (4Z,7Z,10Z,13Z,16Z)-Docosapentaenoyl-CoA. (4Z,7Z,10Z,13Z,16Z)-Docosapentaenoyl-CoA + Acetyl-CoA <=> CoA + (6Z,9Z,12Z,15Z,18Z)-3-Oxotetracosapentaenoyl-CoA (R07953, EC 2.3.1.176). Catalysed by sterol carrier protein 2: ScpX.

Fatty acid biosynthesis, initiation (module M00082, partly present):
1) Acetyl-CoA => Malonyl-CoA. ATP + Acetyl-CoA + HCO3- <=> ADP + Orthophosphate + Malonyl-CoA (R00742, EC 6.4.1.2). Catalysed by acetyl-CoA carboxylase / biotin carboxylase 1: ACC (129243827).
2) Malonyl-CoA => Malonyl-[acyl-carrier protein]. Malonyl-CoA + Acyl-carrier protein <=> CoA + Malonyl-[acyl-carrier protein] (R01626, EC 2.3.1.39). Catalysed by [acyl-carrier-protein] S-malonyltransferase: beg (129240182).
3) From the substrate of step 1: Acetyl-CoA => Acetyl-[acyl-carrier protein]. Reaction R01624.
4) Acetyl-[acyl-carrier protein] + Malonyl-[acyl-carrier protein] => Acetoacetyl-[acp]. Reaction R04355 (129253492), as in step 1 of module M00083.

Further reactions:
* Hexadecanoic acid => Palmitoyl-CoA. ATP + Hexadecanoic acid + CoA <=> AMP + Palmitoyl-CoA + Diphosphate (R01280, EC 6.2.1.3). Catalysed by long-chain-fatty-acid---CoA ligase: 129248496.
* Hexadecanoyl-[acp] => 3-Oxostearoyl-[acp]. Hexadecanoyl-[acp] + Malonyl-[acyl-carrier protein] <=> 3-Oxostearoyl-[acp] + Acyl-carrier protein + CO2 (R07762, EC 2.3.1.179, 2.3.1.199). Catalysed by 3-oxoacyl-[acyl-carrier-protein] synthase II: 129253492; elongation of very long chain fatty acids protein 6: Baldspot (129240276).
* Palmitoyl-CoA => 3-Oxostearoyl-CoA. Malonyl-CoA + Palmitoyl-CoA <=> 3-Oxostearoyl-CoA + CoA + CO2 (R07758, EC 2.3.1.199). Catalysed by elongation of very long chain fatty acids protein 6: Baldspot.
* 3-Oxostearoyl-CoA => 3-Hydroxyoctadecanoyl-CoA. 3-Oxostearoyl-CoA + NADPH + H+ <=> 3-Hydroxyoctadecanoyl-CoA + NADP+ (R07759, EC 1.1.1.330). Catalysed by 17beta-estradiol 17-dehydrogenase / very-long-chain 3-oxoacyl-CoA reductase: spidey (129237762).
* (2E)-Octadecenoyl-CoA => Stearoyl-CoA. (2E)-Octadecenoyl-CoA + NADPH + H+ <=> Stearoyl-CoA + NADP+ (R07761, EC 1.3.1.93). Catalysed by very-long-chain enoyl-CoA reductase: Sc2 (129240142).
* L-Palmitoylcarnitine => Palmitoyl-CoA. Palmitoyl-CoA + L-Carnitine <=> CoA + L-Palmitoylcarnitine (R01923, EC 2.3.1.21). Catalysed by carnitine O-palmitoyltransferase 1, liver isoform: whd (129246302); carnitine O-palmitoyltransferase 2: CPT2 (129250476).
* Malonate => Malonyl-CoA. ATP + Malonate + CoA <=> AMP + Diphosphate + Malonyl-CoA (R12300, EC 6.2.1.76, 6.2.1.-). Catalysed by malonyl-CoA/methylmalonyl-CoA synthetase: 129245156.

Other genes on the map:
* 129241158: elongation of very long chain fatty acids protein F-like [K10249; EC 2.3.1.199]
* 129242070: elongation of very long chain fatty acids protein 4-like [K10249; EC 2.3.1.199]
* 129242388: elongation of very long chain fatty acids protein F-like [K10249; EC 2.3.1.199]
* 129242601: elongation of very long chain fatty acids protein F-like [K10249; EC 2.3.1.199]
* 129242709: elongation of very long chain fatty acids protein F-like [K10249; EC 2.3.1.199]
* 129245430: elongation of very long chain fatty acids protein 7-like [K10249; EC 2.3.1.199]
* 129237532: 17beta-estradiol 17-dehydrogenase / 3alpha(17beta)-hydroxysteroid dehydrogenase (NAD+) / 3-oxoacyl-[acyl-carrier protein] reductase alpha subunit [K13370; EC 1.1.1.62, 1.1.1.239]

Modules complete in this genome:
* beta-Oxidation, acyl-CoA synthesis (M00086)
* Fatty acid biosynthesis, elongation (M00083)
* Fatty acid elongation in mitochondria (M00085)
* beta-Oxidation (M00087)
* beta-Oxidation, peroxisome, VLCFA (M00861)
